One subsystem of PC9.15_draft (dr-richard-barker/Myco_tissue_RNAseq), a genome-scale metabolic model of an organism or community that the file does not name: 27 reactions and 7 genes.
The model file names no subsystems; reactions are grouped by the subsystem or pathway that their identifiers have in BiGG, VMH, KEGG or MetaCyc, so a group may be only a fragment of its pathway.

reaction | equation | compartment | EC | gene rule | PMID
cis,cis-delta13,31-3-oxo-C50:2-[acyl-carrier protein] reductase | a cis,cis-delta13,31-3-oxo-C50:2-[acp] + NADPH + H+ => a cis,cis-delta 13,31-3-hydroxy C50:2-[acyl-carrier-protein] + NADP | cytosol | 1.1.1.100 | KAJ8691843.1 or KAJ8699194.1 or KAJ8699195.1 or KAJ8699196.1 or KAJ8699197.1 or KAJ8702453.1 or KAJ8703359.1 | -
cis-delta19-3-oxo-C38:1-[acyl-carrier protein] reductase | a cis-delta19-3-oxo-C38:1-[acp] + NADPH + H+ => a cis-delta19-3-hydroxyC38:1-[acp] + NADP | cytosol | 1.1.1.100 | KAJ8691843.1 or KAJ8699194.1 or KAJ8699195.1 or KAJ8699196.1 or KAJ8699197.1 or KAJ8702453.1 or KAJ8703359.1 | -
cis,cis-delta15,33-3-oxo-C52:2-[acyl-carrier protein] reductase | a cis,cis-delta15,33-3-oxo-C52:2-[acp] + NADPH + H+ => a cis,cis-delta 15,33-3-hydroxy-C52:2-[acyl-carrier-protein] + NADP | cytosol | 1.1.1.100 | KAJ8691843.1 or KAJ8699194.1 or KAJ8699195.1 or KAJ8699196.1 or KAJ8699197.1 or KAJ8702453.1 or KAJ8703359.1 | -
3-oxo-behenoyl-[acyl-carrier protein] reductase | 3-oxo-behenoyl-ACPs + NADPH + H+ => R-3-hydroxybehenoyl-ACPs + NADP | cytosol | 1.1.1.100 | KAJ8691843.1 or KAJ8699194.1 or KAJ8699195.1 or KAJ8699196.1 or KAJ8699197.1 or KAJ8702453.1 or KAJ8703359.1 | -
cis-delta11-3-oxo-C30:1-[acyl-carrier protein] reductase | a cis-delta11-3-oxo-C30:1-[acp] + NADPH + H+ => a cis-delta11-3-hydroxyC30:1-[acp] + NADP | cytosol | 1.1.1.100 | KAJ8691843.1 or KAJ8699194.1 or KAJ8699195.1 or KAJ8699196.1 or KAJ8699197.1 or KAJ8702453.1 or KAJ8703359.1 | -
cis,cis-delta5,23-3-oxo-C42:2-[acyl-carrier protein] reductase | a cis,cis-delta5,23-3-oxo-C42:2-[acp] + NADPH + H+ => a cis,cis-delta5,23-3-hydroxyC42:2-[acp] + NADP | cytosol | 1.1.1.100 | KAJ8691843.1 or KAJ8699194.1 or KAJ8699195.1 or KAJ8699196.1 or KAJ8699197.1 or KAJ8702453.1 or KAJ8703359.1 | -
cis,cis-delta17,35-3-oxo-C54:2-[acyl-carrier protein] reductase | a cis,cis-delta17,35-3-oxo-C54:2-[acp] + NADPH + H+ => a cis,cis-delta 17,35-3-hydroxy-C54:2-[acyl-carrier-protein] + NADP | cytosol | 1.1.1.100 | KAJ8691843.1 or KAJ8699194.1 or KAJ8699195.1 or KAJ8699196.1 or KAJ8699197.1 or KAJ8702453.1 or KAJ8703359.1 | -
cis,cis-delta13,25-3-oxo-C44:2-[acyl-carrier protein] reductase | a cis,cis-delta13,25-3-oxo-C44:2-[acp] + NADPH + H+ => a cis,cis 13,25-3-hydroxy C44:2-[acyl-carrier-protein] + NADP | cytosol | 1.1.1.100 | KAJ8691843.1 or KAJ8699194.1 or KAJ8699195.1 or KAJ8699196.1 or KAJ8699197.1 or KAJ8702453.1 or KAJ8703359.1 | -
cis-delta9-3-oxo-C28:1-[acyl-carrier protein] reductase | a (9Z)-3-oxooctacos-9-enoyl-[acp] + NADPH + H+ => a cis-delta9-3-hydroxyC28:1-[acp] + NADP | cytosol | 1.1.1.100 | KAJ8691843.1 or KAJ8699194.1 or KAJ8699195.1 or KAJ8699196.1 or KAJ8699197.1 or KAJ8702453.1 or KAJ8703359.1 | -
cis,cis-delta9,21-3-oxo-C40:2-[acyl-carrier protein] reductase | a cis,cis-delta9,21-3-oxo-C40:2-[acp] + NADPH + H+ => a cis,cis-delta 9,21-3-hydroxy C40:2-[acyl-carrier-protein] + NADP | cytosol | 1.1.1.100 | KAJ8691843.1 or KAJ8699194.1 or KAJ8699195.1 or KAJ8699196.1 or KAJ8699197.1 or KAJ8702453.1 or KAJ8703359.1 | -
cis-delta13-3-oxo-C32:1-[acyl-carrier protein] reductase | a cis-delta13-3-oxo-C32:1-[acp] + NADPH + H+ => a cis-delta13-3-hydroxyC32:1-[acp] + NADP | cytosol | 1.1.1.100 | KAJ8691843.1 or KAJ8699194.1 or KAJ8699195.1 or KAJ8699196.1 or KAJ8699197.1 or KAJ8702453.1 or KAJ8703359.1 | -
cis,cis-delta7,19-3-oxo-C38:2-[acyl-carrier protein] reductase | a cis,cis-delta7,19-3-oxo-C38:2-[acp] + NADPH + H+ => a cis,cis-delta7,19-3-hydroxyC38:2-[acp] + NADP | cytosol | 1.1.1.100 | KAJ8691843.1 or KAJ8699194.1 or KAJ8699195.1 or KAJ8699196.1 or KAJ8699197.1 or KAJ8702453.1 or KAJ8703359.1 | -
cis-delta21-3-oxo-C40:1-[acyl-carrier protein] reductase | a cis-delta21-3-oxo-C40:1-[acp] + NADPH + H+ => a cis-delta21-3-hydroxyC40:1-[acp] + NADP | cytosol | 1.1.1.100 | KAJ8691843.1 or KAJ8699194.1 or KAJ8699195.1 or KAJ8699196.1 or KAJ8699197.1 or KAJ8702453.1 or KAJ8703359.1 | -
cis-delta15-3-oxo-C34:1-[acyl-carrier protein] reductase | a cis-delta15-3-oxo-C34:1-[acp] + NADPH + H+ => a cis-delta15-3-hydroxyC34:1-[acp] + NADP | cytosol | 1.1.1.100 | KAJ8691843.1 or KAJ8699194.1 or KAJ8699195.1 or KAJ8699196.1 or KAJ8699197.1 or KAJ8702453.1 or KAJ8703359.1 | -
cis-delta7-3-oxo-C26:1-[acyl-carrier protein] reductase | a (7Z)-3-oxohexacos-7-enoyl-[acp] + NADPH + H+ => a (3R,7Z)-3-hydroxyhexacos-7-enoyl-[acp] + NADP | cytosol | 1.1.1.100 | KAJ8691843.1 or KAJ8699194.1 or KAJ8699195.1 or KAJ8699196.1 or KAJ8699197.1 or KAJ8702453.1 or KAJ8703359.1 | -
cis,cis-delta7,25-3-oxo-C44:2-[acyl-carrier protein] reductase | a cis,cis-delta7,25-3-oxo-C44:2-[acp] + NADPH + H+ => a cis,cis-delta7,25-3-hydroxyC44:2-[acp] + NADP | cytosol | 1.1.1.100 | KAJ8691843.1 or KAJ8699194.1 or KAJ8699195.1 or KAJ8699196.1 or KAJ8699197.1 or KAJ8702453.1 or KAJ8703359.1 | -
cis,cis-delta5,17-3-oxo-C36:2-[acyl-carrier protein] reductase | a cis,cis-delta5,17-3-oxo-C36:2-[acp] + NADPH + H+ => a cis,cis-delta5,17-3-hydroxyC36:2[acp] + NADP | cytosol | 1.1.1.100 | KAJ8691843.1 or KAJ8699194.1 or KAJ8699195.1 or KAJ8699196.1 or KAJ8699197.1 or KAJ8702453.1 or KAJ8703359.1 | -
cis,cis-delta19,37-3-oxo-C56:2-[acyl-carrier protein] reductase | a cis,cis-delta19,37-3-oxo-C56:2-[acp] + NADPH + H+ => a cis,cis-delta 19,37-3-hydroxy-C56:2-[acyl-carrier-protein] + NADP | cytosol | 1.1.1.100 | KAJ8691843.1 or KAJ8699194.1 or KAJ8699195.1 or KAJ8699196.1 or KAJ8699197.1 or KAJ8702453.1 or KAJ8703359.1 | -
cis,cis-delta15,27-3-oxo-C46:2-[acyl-carrier protein] reductase | a cis,cis-delta15,27-3-oxo-C46:2-[acp] + NADPH + H+ => a cis,cis-delta15,27-3-hydroxyC46:2-[acp] + NADP | cytosol | 1.1.1.100 | KAJ8691843.1 or KAJ8699194.1 or KAJ8699195.1 or KAJ8699196.1 or KAJ8699197.1 or KAJ8702453.1 or KAJ8703359.1 | -
cis,cis-delta9,27-3-oxo-C46:2-[acyl-carrier protein] reductase | a cis,cis-delta9,27-3-oxo-C46:2-[acp] + NADPH + H+ => a cis,cis-delta9,27-3-hydroxyC46:2-[acp] + NADP | cytosol | 1.1.1.100 | KAJ8691843.1 or KAJ8699194.1 or KAJ8699195.1 or KAJ8699196.1 or KAJ8699197.1 or KAJ8702453.1 or KAJ8703359.1 | -
cis,cis-delta21,39-3-oxo-C58:2-[acyl-carrier protein] reductase | a cis,cis-delta21,39-3-oxo-C58:2-[acp] + NADPH + H+ => a cis,cis-delta-21,39-3-hydroxy-C58:2-[acyl-carrier-protein] + NADP | cytosol | 1.1.1.100 | KAJ8691843.1 or KAJ8699194.1 or KAJ8699195.1 or KAJ8699196.1 or KAJ8699197.1 or KAJ8702453.1 or KAJ8703359.1 | -
cis,cis-delta11,23-3-oxo-C42:2-[acyl-carrier protein] reductase | a cis,cis-delta11,23-3-oxo-C42:2-[acp] + NADPH + H+ => a cis,cis-delta 11,23-3-hydroxy C42:2-[acyl-carrier-protein] + NADP | cytosol | 1.1.1.100 | KAJ8691843.1 or KAJ8699194.1 or KAJ8699195.1 or KAJ8699196.1 or KAJ8699197.1 or KAJ8702453.1 or KAJ8703359.1 | -
cis,cis-delta17,29-3-oxo-C48:2-[acyl-carrier protein] reductase | a cis,cis-delta17,29-3-oxo-C48:2-[acp] + NADPH + H+ => a cis,cis-delta 17,29-3-hydroxy C48:2-[acyl-carrier-protein] + NADP | cytosol | 1.1.1.100 | KAJ8691843.1 or KAJ8699194.1 or KAJ8699195.1 or KAJ8699196.1 or KAJ8699197.1 or KAJ8702453.1 or KAJ8703359.1 | -
cis-delta5-3-oxo-C24:1-[acyl-carrier protein] reductase | a (5Z)-3-oxotetracos-5-enoyl-[acp] + NADPH + H+ => a (3R,5Z)-3-hydroxytetracos-5-enoyl-[acp] + NADP | cytosol | 1.1.1.100 | KAJ8691843.1 or KAJ8699194.1 or KAJ8699195.1 or KAJ8699196.1 or KAJ8699197.1 or KAJ8702453.1 or KAJ8703359.1 | -
cis,cis-delta11,29-3-oxo-C48:2-[acyl-carrier protein] reductase | a cis,cis-delta11,29-3-oxo-C48:2-[acp] + NADPH + H+ => a cis,cis-delta 11,29-3-hydroxy C48:2-[acyl-carrier-protein] + NADP | cytosol | 1.1.1.100 | KAJ8691843.1 or KAJ8699194.1 or KAJ8699195.1 or KAJ8699196.1 or KAJ8699197.1 or KAJ8702453.1 or KAJ8703359.1 | -
cis-delta17-3-oxo-C36:1-[acyl-carrier protein] reductase | a cis-delta17-3-oxo-C36:1-[acp] + NADPH + H+ => a cis-delta17-3-hydroxyC36:1-[acp] + NADP | cytosol | 1.1.1.100, 1.1.1.M9 | KAJ8691843.1 or KAJ8699194.1 or KAJ8699195.1 or KAJ8699196.1 or KAJ8699197.1 or KAJ8702453.1 or KAJ8703359.1 | -
cis,cis-delta19,31-3-oxo-C50:2-[acyl-carrier protein] reductase | a cis,cis-delta19,31-3-oxo-C50:2-[acp] + NADPH + H+ => a cis,cis-delta19,31-3-hydroxyC50:2-[acp] + NADP | cytosol | 1.1.1.100 | KAJ8691843.1 or KAJ8699194.1 or KAJ8699195.1 or KAJ8699196.1 or KAJ8699197.1 or KAJ8702453.1 or KAJ8703359.1 | -

Genes: KAJ8691843.1, KAJ8699194.1, KAJ8699195.1, KAJ8699196.1, KAJ8699197.1, KAJ8702453.1, KAJ8703359.1

Subsystem: superpathway of mycolate biosynthesis